One subsystem of Path2Models BMID000000141825, a genome-scale metabolic model of Sphingobacterium sp. (strain 21): 9 reactions and 13 genes.
The model assigns no subsystems; reactions are grouped by the KEGG pathway of their KEGG reaction, so a group may be only a fragment of its pathway. Arrows are two-way because the pipeline did not curate directions.

1. Acetyl-CoA:acetyl-CoA C-acetyltransferase, EC 2.3.1.16, 2.3.1.9
   CoA + acetoacetyl-CoA(4-) ⇌ 2 acetyl-CoA(4-)  (intracellular)
   Genes: Sph21_2475

2. 2-Oxoadipate:lipoamde 2-oxidoreductase(decarboxylating and acceptor-succinylating), EC 1.2.4.2
   2 H(+) + 2-oxoadipate(2-) + Enzyme N6-(lipoyl)lysine ⇌ CO(2) + [Dihydrolipoyllysine-residue succinyltransferase] S-glutaryldihydrolipoyllysine  (intracellular)
   Genes: Sph21_1684

3. Glutaryl-CoA:dihydrolipoamide S-succinyltransferase, EC 2.3.1.61
   dihydrolipoylprotein + glutaryl-CoA(5-) ⇌ CoA + [Dihydrolipoyllysine-residue succinyltransferase] S-glutaryldihydrolipoyllysine  (intracellular)
   Genes: Sph21_1685 or Sph21_2539

4. Glutaryl-CoA:(acceptor) 2,3-oxidoreductase (decarboxylating), EC 1.3.8.6, 1.3.99.7
   CO(2) + crotonoyl-CoA(4-) + a reduced electron-transfer flavoprotein ⇌ Electron-transferring flavoprotein + glutaryl-CoA(5-)  (intracellular)
   Genes: Sph21_2999

5. (S)-3-Hydroxybutanoyl-CoA hydro-lyase, EC 4.2.1.-, 4.2.1.116, 4.2.1.17, 4.2.1.55
   H2O + crotonoyl-CoA(4-) ⇌ (S)-3-hydroxybutanoyl-CoA(4-)  (intracellular)
   Genes: Sph21_0758 or MetaCyc_GH04_1520_MONOMER or MetaCyc_GH04_3683_MONOMER

6. (S)-3-Hydroxybutanoyl-CoA:NAD+ oxidoreductase, EC 1.1.1.157, 1.1.1.211, 1.1.1.35
   H(+) + NADH(2-) + acetoacetyl-CoA(4-) ⇌ (S)-3-hydroxybutanoyl-CoA(4-) + NAD(+)  (intracellular)
   Genes: Sph21_0021 or Sph21_3111

7. 4-Trimethylammoniobutanal:NAD+ 1-oxidoreductase, EC 1.2.1.3, 1.2.1.47
   H2O + NAD(+) + 4-trimethylammoniobutanal ⇌ 2 H(+) + NADH(2-) + 4-(trimethylammonio)butanoate  (intracellular)
   Genes: Sph21_1336

8. N6-(L-1,3-Dicarboxypropyl)-L-lysine:NAD+ oxidoreductase, EC 1.5.1.9
   H2O + L-saccharopine + NAD(+) ⇌ H(+) + NADH(2-) + allysine zwitterion + L-glutamate  (intracellular)
   Genes: MetaCyc_GH04_4423_MONOMER

9. L-2-Aminoadipate-6-semialdehyde:NADP+ 6-oxidoreductase, EC 1.2.1.31
   H2O + allysine zwitterion + NADP(+) ⇌ 2 H(+) + L-2-aminoadipate + NADPH  (intracellular)
   Genes: MetaCyc_GH04_1353_MONOMER

Genes: Sph21_0021, Sph21_3111, Sph21_2475, Sph21_1684, Sph21_2999, Sph21_1336, Sph21_1685, Sph21_2539, Sph21_0758, MetaCyc_GH04_1520_MONOMER, MetaCyc_GH04_3683_MONOMER, MetaCyc_GH04_1353_MONOMER, MetaCyc_GH04_4423_MONOMER

Subsystem: Lysine degradation